filtered-Reactions.tbl (DriesClose/Validation-PaRMMoSaHN): L-tryptophan biosynthesis
Organism: an organism or community that the file does not name
7 reactions and 8 genes.

1. chorismate pyruvate-lyase (amino-accepting; anthranilate-forming), EC 4.1.3.27
   NH3 + Chorismate → H2O + H+ + Pyruvate + Anthranilate  (cytosol)
   Genes: (EABAIN_07080 or EABAIN_07560) and EABAIN_07565

2. N-(5-Phospho-D-ribosyl)anthranilate:pyrophosphate phosphoribosyl-transferase, EC 2.4.2.18
   PRPP + Anthranilate → PPi + H+ + N-5-phosphoribosyl-anthranilate  (cytosol)
   Genes: EABAIN_07555

3. N-(5-Phospho-beta-D-ribosyl)anthranilate ketol-isomerase, EC 5.3.1.24
   N-5-phosphoribosyl-anthranilate ⇌ 1-(2-carboxyphenylamino)-1-deoxyribulose 5-phosphate  (cytosol)
   Genes: EABAIN_06420

4. 1-(2-Carboxyphenylamino)-1-deoxy-D-ribulose-5-phosphate carboxy-lyase(cyclizing), EC 4.1.1.48
   H+ + 1-(2-carboxyphenylamino)-1-deoxyribulose 5-phosphate → H2O + CO2 + Indoleglycerol phosphate  (cytosol)
   Genes: EABAIN_07550

5. (1S,2R)-1-C-(indol-3-yl)glycerol 3-phosphate D-glyceraldehyde-3-phosphate-lyase, EC 4.2.1.20
   Indoleglycerol phosphate ⇌ indol + Glyceraldehyde3-phosphate  (cytosol)
   Genes: EABAIN_07530 and EABAIN_07535

6. L-serine hydro-lyase (adding indole; L-tryptophan-forming), EC 4.2.1.20
   L-Serine + indol → H2O + L-Tryptophan  (cytosol)
   Genes: EABAIN_07530 and EABAIN_07535

7. Chorismate pyruvate-lyase (amino-accepting), EC 4.1.3.27
   L-Glutamine + Chorismate → H+ + Pyruvate + L-Glutamate + Anthranilate  (cytosol)
   Genes: (EABAIN_07080 or EABAIN_07560) and EABAIN_07565

Genes: EABAIN_07530, EABAIN_07535, EABAIN_07080, EABAIN_07560, EABAIN_07565, EABAIN_07555, EABAIN_07550, EABAIN_06420